filtered-Reactions.tbl (DriesClose/Validation-PaRMMoSaHN): nicotine biosynthesis
Organism: an organism or community that the file does not name
5 reactions and 3 genes.

reaction | equation | compartment | EC | gene rule | PMID
L-Aspartic acid:oxygen oxidoreductase (deaminating) | H2O + O2 + L-Aspartate -> H2O2 + NH3 + Oxaloacetate | cytosol | 1.4.3.16 | BPNJPA_15105 or BPNJPA_15110 | -
L-aspartate:oxygen oxidoreductase | O2 + L-Aspartate -> H+ + H2O2 + Iminoaspartate | cytosol | 1.4.3.16 | BPNJPA_15105 or BPNJPA_15110 | -
glycerone phosphate:iminosuccinate alkyltransferase (cyclizing) | Iminoaspartate + Glycerone-phosphate -> 2 H2O + Phosphate + Quinolinate | cytosol | 2.5.1.72 | BPNJPA_15115 | -
Nicotinate-nucleotide:pyrophosphate phosphoribosyltransferase (carboxylating) | H+ + PRPP + Quinolinate -> CO2 + PPi + Nicotinate ribonucleotide | cytosol | 2.4.2.19 | BPNJPA_15105 or BPNJPA_15110 | -
L-aspartate : fumarate oxidoreductase (deaminating) | L-Aspartate + Fumarate -> H+ + Iminoaspartate + Succinate | cytosol | 1.4.3.16 | BPNJPA_15105 or BPNJPA_15110 | -